Path2Models BMID000000142810: Dioxin degradation
Organism: Thermus thermophilus (strain SG0.5JP17-16)
4 reactions and 1 gene.
The model assigns no subsystems; reactions are grouped by the KEGG pathway of their KEGG reaction, so a group may be only a fragment of its pathway. Arrows are two-way because the pipeline did not curate directions.

reaction | equation | compartment | EC | gene rule | PMID
biphenyl,NADH2:oxygen oxidoreductase (2,3-hydroxylating) | H(+) + NADH(2-) + biphenyl + dioxygen ⇌ (1S,2R)-3-phenylcyclohexa-3,5-diene-1,2-diol + NAD(+) | intracellular | 1.14.12.18 | Ththe16_1858 | -
biphenyl,NADH:oxygen oxidoreductase (2,3-hydroxylating) | H(+) + biphenyl + dioxygen + NADPH ⇌ (1S,2R)-3-phenylcyclohexa-3,5-diene-1,2-diol + NADP(+) | intracellular | 1.14.12.18 | Ththe16_1858 | -
R05262 | H(+) + dioxygen + NADPH + 4-chlorobiphenyl ⇌ NADP(+) + (1S,2R)-3-(4-chlorophenyl)cyclohexa-3,5-diene-1,2-diol | intracellular | 1.14.12.18 | Ththe16_1858 | -
biphenyl,NADH:oxygen oxidoreductase (2,3-hydroxylating) | H(+) + NADH(2-) + dioxygen + 4-chlorobiphenyl ⇌ (1S,2R)-3-(4-chlorophenyl)cyclohexa-3,5-diene-1,2-diol + NAD(+) | intracellular | 1.14.12.18 | Ththe16_1858 | -